Biosynthesis of amino acids - Macrococcus psychrotolerans
KEGG pathway mpsh01230
Organism: Macrococcus psychrotolerans (Prokaryotes > Bacteria > Bacilli > Macrococcus)
Projected from a reference pathway through KEGG orthologs, so not all of it need apply to this organism.
Only part of this genome's gene assignments is listed here.
Class: Pathway map

[Valine/isoleucine biosynthesis, pyruvate => valine / 2-oxobutanoate => isoleucine (module M00019, complete in this genome)]
(1) Pyruvate => (S)-2-Acetolactate. (S)-2-Acetolactate + CO2 <=> 2 Pyruvate (R00226, EC 2.2.1.6). Catalysed by acetolactate synthase I/II/III large subunit: alsS (QA539_00055), ilvB (QA539_04750); acetolactate synthase II small subunit: QA539_04745.
(2) (S)-2-Acetolactate <=> 3-Hydroxy-3-methyl-2-oxobutanoic acid (R05071, EC 1.1.1.86). Catalysed by ketol-acid reductoisomerase: ilvC (QA539_04740).
(3) 3-Hydroxy-3-methyl-2-oxobutanoic acid => (R)-2,3-Dihydroxy-3-methylbutanoate. (R)-2,3-Dihydroxy-3-methylbutanoate + NADP+ <=> 3-Hydroxy-3-methyl-2-oxobutanoic acid + NADPH + H+ (R04440, EC 1.1.1.86). Catalysed by ketol-acid reductoisomerase: ilvC.
Alternative to steps 2-3: (S)-2-Acetolactate => (R)-2,3-Dihydroxy-3-methylbutanoate. (R)-2,3-Dihydroxy-3-methylbutanoate + NADP+ <=> (S)-2-Acetolactate + NADPH + H+ (R04439, EC 1.1.1.86). Catalysed by ketol-acid reductoisomerase: ilvC.
(4) (R)-2,3-Dihydroxy-3-methylbutanoate => 3-Methyl-2-oxobutanoic acid. (R)-2,3-Dihydroxy-3-methylbutanoate <=> 3-Methyl-2-oxobutanoic acid + H2O (R04441, EC 4.2.1.9). Catalysed by dihydroxy-acid dehydratase: ilvD (QA539_04755).
(5) 3-Methyl-2-oxobutanoic acid <=> L-Valine. L-Valine + 2-Oxoglutarate <=> 3-Methyl-2-oxobutanoic acid + L-Glutamate (R01214, EC 2.6.1.42). Catalysed by branched-chain amino acid aminotransferase: QA539_09975.
(6) New starting compound: 2-Oxobutanoate => (S)-2-Aceto-2-hydroxybutanoate. Pyruvate + 2-Oxobutanoate <=> (S)-2-Aceto-2-hydroxybutanoate + CO2 (R08648, EC 2.2.1.6). Catalysed by acetolactate synthase I/II/III large subunit: alsS, ilvB; acetolactate synthase II small subunit: QA539_04745.
(7) (S)-2-Aceto-2-hydroxybutanoate <=> (R)-3-Hydroxy-3-methyl-2-oxopentanoate (R05069, EC 1.1.1.86). Catalysed by ketol-acid reductoisomerase: ilvC.
(8) (R)-3-Hydroxy-3-methyl-2-oxopentanoate => (R)-2,3-Dihydroxy-3-methylpentanoate. (R)-2,3-Dihydroxy-3-methylpentanoate + NADP+ <=> (R)-3-Hydroxy-3-methyl-2-oxopentanoate + NADPH + H+ (R05068, EC 1.1.1.86). Catalysed by ketol-acid reductoisomerase: ilvC.
(9) (R)-2,3-Dihydroxy-3-methylpentanoate => (S)-3-Methyl-2-oxopentanoic acid. (R)-2,3-Dihydroxy-3-methylpentanoate <=> (S)-3-Methyl-2-oxopentanoic acid + H2O (R05070, EC 4.2.1.9). Catalysed by dihydroxy-acid dehydratase: ilvD.
(10) (S)-3-Methyl-2-oxopentanoic acid <=> L-Isoleucine. L-Isoleucine + 2-Oxoglutarate <=> (S)-3-Methyl-2-oxopentanoic acid + L-Glutamate (R02199, EC 2.6.1.42). Catalysed by branched-chain amino acid aminotransferase: QA539_09975.

[Shikimate pathway, phosphoenolpyruvate + erythrose-4P => chorismate (module M00022, complete in this genome)]
(1) Phosphoenolpyruvate + D-Erythrose 4-phosphate => 2-Dehydro-3-deoxy-D-arabino-heptonate 7-phosphate. Phosphoenolpyruvate + D-Erythrose 4-phosphate + H2O <=> 2-Dehydro-3-deoxy-D-arabino-heptonate 7-phosphate + Orthophosphate (R01826, EC 2.5.1.54). Catalysed by 3-deoxy-7-phosphoheptulonate synthase / chorismate mutase: QA539_07360.
(2) 2-Dehydro-3-deoxy-D-arabino-heptonate 7-phosphate => 3-Dehydroquinate. 2-Dehydro-3-deoxy-D-arabino-heptonate 7-phosphate <=> 3-Dehydroquinate + Orthophosphate (R03083, EC 4.2.3.4). Catalysed by 3-dehydroquinate synthase: QA539_05775.
(3) 3-Dehydroquinate => 3-Dehydroshikimate. 3-Dehydroquinate <=> 3-Dehydroshikimate + H2O (R03084, EC 4.2.1.10). Catalysed by 3-dehydroquinate dehydratase I: aroD (QA539_02960).
(4) 3-Dehydroshikimate => Shikimate. Shikimate + NADP+ <=> 3-Dehydroshikimate + NADPH + H+ (R02413, EC 1.1.1.25). Catalysed by shikimate dehydrogenase: aroE (QA539_06500).
(5) Shikimate => Shikimate 3-phosphate. ATP + Shikimate <=> ADP + Shikimate 3-phosphate (R02412, EC 2.7.1.71). Catalysed by shikimate kinase: QA539_06140.
(6) Shikimate 3-phosphate => 5-O-(1-Carboxyvinyl)-3-phosphoshikimate. Phosphoenolpyruvate + Shikimate 3-phosphate <=> Orthophosphate + 5-O-(1-Carboxyvinyl)-3-phosphoshikimate (R03460, EC 2.5.1.19). Catalysed by 3-phosphoshikimate 1-carboxyvinyltransferase: aroA (QA539_05770).
(7) 5-O-(1-Carboxyvinyl)-3-phosphoshikimate => Chorismate. 5-O-(1-Carboxyvinyl)-3-phosphoshikimate <=> Chorismate + Orthophosphate (R01714, EC 4.2.3.5). Catalysed by chorismate synthase: aroC (QA539_05780).

[Glycolysis, core module involving three-carbon compounds (module M00002, complete in this genome)]
(1) Glycerone phosphate <=> D-Glyceraldehyde 3-phosphate. D-Glyceraldehyde 3-phosphate <=> Glycerone phosphate (R01015, EC 5.3.1.1). Catalysed by triosephosphate isomerase (TIM): tpiA (QA539_02910).
(2) D-Glyceraldehyde 3-phosphate <=> 3-Phospho-D-glyceroyl phosphate. D-Glyceraldehyde 3-phosphate + Orthophosphate + NAD+ <=> 3-Phospho-D-glyceroyl phosphate + NADH + H+ (R01061, EC 1.2.1.12, 1.2.1.59). Catalysed by glyceraldehyde 3-phosphate dehydrogenase (phosphorylating): gap (QA539_02900); glyceraldehyde-3-phosphate dehydrogenase (NAD(P)+) (phosphorylating): QA539_07090. Alternatively: D-Glyceraldehyde 3-phosphate + Orthophosphate + NADP+ <=> 3-Phospho-D-glyceroyl phosphate + NADPH + H+ (R01063, EC 1.2.1.59). Catalysed by glyceraldehyde-3-phosphate dehydrogenase (NAD(P)+) (phosphorylating): QA539_07090.
(3) 3-Phospho-D-glyceroyl phosphate <=> 3-Phospho-D-glycerate. ATP + 3-Phospho-D-glycerate <=> ADP + 3-Phospho-D-glyceroyl phosphate (R01512, EC 2.7.2.3). Catalysed by phosphoglycerate kinase: QA539_02905.
(4) 3-Phospho-D-glycerate <=> 2-Phospho-D-glycerate. 2-Phospho-D-glycerate <=> 3-Phospho-D-glycerate (R01518, EC 5.4.2.12). Catalysed by 2,3-bisphosphoglycerate-independent phosphoglycerate mutase: gpmI (QA539_02915).
(5) 2-Phospho-D-glycerate <=> Phosphoenolpyruvate. 2-Phospho-D-glycerate <=> Phosphoenolpyruvate + H2O (R00658, EC 4.2.1.11). Catalysed by enolase 1/2/3: eno (QA539_02920).
(6) Phosphoenolpyruvate => Pyruvate. ATP + Pyruvate <=> ADP + Phosphoenolpyruvate (R00200, EC 2.7.1.40). Catalysed by pyruvate kinase: pyk (QA539_07140).

[Threonine biosynthesis, aspartate => homoserine => threonine (module M00018, complete in this genome)]
(1) L-Aspartate => 4-Phospho-L-aspartate. ATP + L-Aspartate <=> ADP + 4-Phospho-L-aspartate (R00480, EC 2.7.2.4). Catalysed by aspartate kinase: QA539_05005, QA539_05400.
(2) 4-Phospho-L-aspartate => L-Aspartate 4-semialdehyde. L-Aspartate 4-semialdehyde + Orthophosphate + NADP+ <=> 4-Phospho-L-aspartate + NADPH + H+ (R02291, EC 1.2.1.11). Catalysed by aspartate-semialdehyde dehydrogenase: QA539_05405.
(3) L-Aspartate 4-semialdehyde => L-Homoserine. L-Homoserine + NAD+ <=> L-Aspartate 4-semialdehyde + NADH + H+ (R01773, EC 1.1.1.3). Catalysed by homoserine dehydrogenase: QA539_05010. Alternatively: L-Homoserine + NADP+ <=> L-Aspartate 4-semialdehyde + NADPH + H+ (R01775, EC 1.1.1.3). Catalysed by homoserine dehydrogenase: QA539_05010.
(4) L-Homoserine => O-Phospho-L-homoserine. ATP + L-Homoserine <=> ADP + O-Phospho-L-homoserine (R01771, EC 2.7.1.39). Catalysed by homoserine kinase: thrB (QA539_05020).
(5) O-Phospho-L-homoserine => L-Threonine. O-Phospho-L-homoserine + H2O <=> L-Threonine + Orthophosphate (R01466, EC 4.2.3.1). Catalysed by threonine synthase: thrC (QA539_05015).

[Pentose phosphate pathway, non-oxidative phase, fructose-6P => ribose-5P (module M00007, complete in this genome)]
(1) D-Fructose 6-phosphate + D-Glyceraldehyde 3-phosphate <=> D-Erythrose 4-phosphate + D-Xylulose 5-phosphate (R01067, EC 2.2.1.1). Catalysed by transketolase: tkt (QA539_05100).
(2) D-Erythrose 4-phosphate + D-Fructose 6-phosphate <=> Sedoheptulose 7-phosphate + D-Glyceraldehyde 3-phosphate. Sedoheptulose 7-phosphate + D-Glyceraldehyde 3-phosphate <=> D-Erythrose 4-phosphate + D-Fructose 6-phosphate (R08575, EC 2.2.1.2). Catalysed by transaldolase: QA539_07930.
(3) Sedoheptulose 7-phosphate + D-Glyceraldehyde 3-phosphate <=> D-Ribose 5-phosphate + D-Xylulose 5-phosphate (R01641, EC 2.2.1.1). Catalysed by transketolase: tkt.
(4) D-Xylulose 5-phosphate <=> D-Ribulose 5-phosphate. D-Ribulose 5-phosphate <=> D-Xylulose 5-phosphate (R01529, EC 5.1.3.1). Catalysed by ribulose-phosphate 3-epimerase: rpe (QA539_04465).
(5) D-Ribulose 5-phosphate <=> D-Ribose 5-phosphate. D-Ribose 5-phosphate <=> D-Ribulose 5-phosphate (R01056, EC 5.3.1.6). Catalysed by ribose 5-phosphate isomerase B: rpiB (QA539_09515).

[Formaldehyde assimilation, ribulose monophosphate pathway (module M00345, complete in this genome)]
(1) D-Ribulose 5-phosphate + Formaldehyde <=> D-arabino-Hex-3-ulose 6-phosphate (R05338, EC 4.1.2.43). Catalysed by 3-hexulose-6-phosphate synthase: hxlA (QA539_00280).
(2) D-arabino-Hex-3-ulose 6-phosphate <=> D-Fructose 6-phosphate (R05339, EC 5.3.1.27). Catalysed by 6-phospho-3-hexuloisomerase: hxlB (QA539_00275).
(3) D-Fructose 6-phosphate <=> D-Fructose 1,6-bisphosphate. ATP + D-Fructose 6-phosphate <=> ADP + D-Fructose 1,6-bisphosphate (R00756, EC 2.7.1.11). Catalysed by 6-phosphofructokinase 1: pfkA (QA539_07145).
(4) D-Fructose 1,6-bisphosphate <=> D-Glyceraldehyde 3-phosphate. D-Fructose 1,6-bisphosphate <=> Glycerone phosphate + D-Glyceraldehyde 3-phosphate (R01068, EC 4.1.2.13). Catalysed by fructose-bisphosphate aldolase, class II: QA539_09570.

[Citrate cycle, first carbon oxidation, oxaloacetate => 2-oxoglutarate (module M00010, complete in this genome)]
(1) Oxaloacetate + Acetyl-CoA => Citrate. Citrate + CoA <=> Acetyl-CoA + H2O + Oxaloacetate (R00351, EC 2.3.3.5). Catalysed by 2-methylcitrate synthase: QA539_07130.
(2) Citrate => Isocitrate. Citrate <=> cis-Aconitate + H2O (R01325, EC 4.2.1.3). Catalysed by aconitate hydratase A / 2-methylisocitrate dehydratase: acnA (QA539_05165). Then: Isocitrate <=> cis-Aconitate + H2O (R01900, EC 4.2.1.3). Catalysed by aconitate hydratase A / 2-methylisocitrate dehydratase: acnA. Alternatively: Citrate <=> Isocitrate (R01324, EC 4.2.1.3). Catalysed by aconitate hydratase A / 2-methylisocitrate dehydratase: acnA.
(3) Isocitrate => 2-Oxoglutarate. Isocitrate + NADP+ <=> Oxalosuccinate + NADPH + H+ (R01899, EC 1.1.1.42). Catalysed by isocitrate dehydrogenase: icd (QA539_07125). Then: Oxalosuccinate <=> 2-Oxoglutarate + CO2 (R00268, EC 1.1.1.42). Catalysed by isocitrate dehydrogenase: icd. Alternatively: Isocitrate + NADP+ <=> 2-Oxoglutarate + CO2 + NADPH + H+ (R00267, EC 1.1.1.42). Catalysed by isocitrate dehydrogenase: icd.

[Cysteine biosynthesis, serine => cysteine (module M00021, complete in this genome)]
(1) L-Serine => O-Acetyl-L-serine. L-Serine + Acetyl-CoA <=> O-Acetyl-L-serine + CoA (R00586, EC 2.3.1.30). Catalysed by serine O-acetyltransferase: cysE (QA539_10100).
(2) O-Acetyl-L-serine + Hydrogen sulfide => L-Cysteine. O-Acetyl-L-serine + Hydrogen sulfide <=> L-Cysteine + Acetate (R00897, EC 2.5.1.47). Catalysed by cysteine synthase: cysK (QA539_10265).

[Methionine biosynthesis, aspartate => homoserine => methionine (module M00017, partly present)]
(1) L-Aspartate => 4-Phospho-L-aspartate. Reaction R00480 (QA539_05005, QA539_05400), as in step 1 of module M00018.
(2) 4-Phospho-L-aspartate => L-Aspartate 4-semialdehyde. Reaction R02291 (QA539_05405), as in step 2 of module M00018.
(3) L-Aspartate 4-semialdehyde => L-Homoserine. Reaction R01773 (QA539_05010), as in step 3 of module M00018. Alternatively: Reaction R01775 (QA539_05010), as in step 3 of module M00018.
(4) L-Homoserine => O-Succinyl-L-homoserine. Succinyl-CoA + L-Homoserine <=> CoA + O-Succinyl-L-homoserine (R01777, EC 2.3.1.46). Catalysed by homoserine O-succinyltransferase/O-acetyltransferase: QA539_00395.
(5) O-Succinyl-L-homoserine => L-Cystathionine. Reaction R03260.
(6) From the product of step 3: L-Homoserine => O-Phospho-L-homoserine. Reaction R01771 (thrB), as in step 4 of module M00018.
(7) O-Phospho-L-homoserine => L-Cystathionine. Reaction R13363.
(8) L-Cystathionine => L-Homocysteine. L-Cystathionine + H2O <=> L-Homocysteine + Ammonia + Pyruvate (R01286, EC 4.4.1.13). Catalysed by cysteine-S-conjugate beta-lyase: QA539_07430.
(9) L-Homocysteine => L-Methionine. 5-Methyltetrahydrofolate + L-Homocysteine <=> Tetrahydrofolate + L-Methionine (R00946, EC 2.1.1.13). Catalysed by methionine synthase / methylenetetrahydrofolate reductase (NADH): QA539_10635. Alternatively: 5-Methyltetrahydropteroyltri-L-glutamate + L-Homocysteine <=> Tetrahydropteroyltri-L-glutamate + L-Methionine (R04405, EC 2.1.1.14). Catalysed by 5-methyltetrahydropteroyltriglutamate--homocysteine methyltransferase: metE (QA539_10640).

[Lysine biosynthesis, acetyl-DAP pathway, aspartate => lysine (module M00525, partly present)]
(1) L-Aspartate => 4-Phospho-L-aspartate. Reaction R00480 (QA539_05005, QA539_05400), as in step 1 of module M00018.
(2) 4-Phospho-L-aspartate => L-Aspartate 4-semialdehyde. Reaction R02291 (QA539_05405), as in step 2 of module M00018.
(3) L-Aspartate 4-semialdehyde => (2S,4S)-4-Hydroxy-2,3,4,5-tetrahydrodipicolinate. L-Aspartate 4-semialdehyde + Pyruvate <=> (2S,4S)-4-Hydroxy-2,3,4,5-tetrahydrodipicolinate + H2O (R10147, EC 4.3.3.7). Catalysed by 4-hydroxy-tetrahydrodipicolinate synthase: dapA (QA539_05410).
(4) (2S,4S)-4-Hydroxy-2,3,4,5-tetrahydrodipicolinate => 2,3,4,5-Tetrahydrodipicolinate. 2,3,4,5-Tetrahydrodipicolinate + NAD+ + H2O <=> (2S,4S)-4-Hydroxy-2,3,4,5-tetrahydrodipicolinate + NADH + H+ (R04198, EC 1.17.1.8). Catalysed by 4-hydroxy-tetrahydrodipicolinate reductase: dapB (QA539_05415). Alternatively: 2,3,4,5-Tetrahydrodipicolinate + NADP+ + H2O <=> (2S,4S)-4-Hydroxy-2,3,4,5-tetrahydrodipicolinate + NADPH + H+ (R04199, EC 1.17.1.8). Catalysed by 4-hydroxy-tetrahydrodipicolinate reductase: dapB.
(5) 2,3,4,5-Tetrahydrodipicolinate => N-Acetyl-L-2-amino-6-oxopimelate. 2,3,4,5-Tetrahydrodipicolinate + Acetyl-CoA + H2O <=> N-Acetyl-L-2-amino-6-oxopimelate + CoA (R04364, EC 2.3.1.89). Catalysed by tetrahydrodipicolinate N-acetyltransferase: dapD (QA539_05420).
(6) N-Acetyl-L-2-amino-6-oxopimelate => N6-Acetyl-LL-2,6-diaminoheptanedioate. N6-Acetyl-LL-2,6-diaminoheptanedioate + 2-Oxoglutarate <=> N-Acetyl-L-2-amino-6-oxopimelate + L-Glutamate (R04467, EC 2.6.1.-). Catalysed by aminotransferase: QA539_08285.
(7) N6-Acetyl-LL-2,6-diaminoheptanedioate => LL-2,6-Diaminoheptanedioate. Reaction R02733.
(8) LL-2,6-Diaminoheptanedioate => meso-2,6-Diaminoheptanedioate. Reaction R02735.
(9) meso-2,6-Diaminoheptanedioate => L-Lysine. meso-2,6-Diaminoheptanedioate <=> L-Lysine + CO2 (R00451, EC 4.1.1.20). Catalysed by diaminopimelate decarboxylase: lysA (QA539_05435).

[Cysteine biosynthesis, methionine => cysteine (module M00609, partly present)]
(1) L-Methionine => S-Adenosyl-L-methionine. Orthophosphate + Diphosphate + S-Adenosyl-L-methionine <=> ATP + L-Methionine + H2O (R00177, EC 2.5.1.6). Catalysed by S-adenosylmethionine synthetase: metK (QA539_07960).
(2) S-Adenosyl-L-methionine => S-Adenosyl-L-homocysteine. Reaction R10404.
(3) S-Adenosyl-L-homocysteine => S-Ribosyl-L-homocysteine. S-Adenosyl-L-homocysteine + H2O <=> S-Ribosyl-L-homocysteine + Adenine (R00194, EC 3.2.2.9). Catalysed by adenosylhomocysteine nucleosidase: mtnN (QA539_06520).
(4) S-Ribosyl-L-homocysteine => L-Homocysteine. S-Ribosyl-L-homocysteine <=> (S)-4,5-Dihydroxypentane-2,3-dione + L-Homocysteine (R01291, EC 4.4.1.21). Catalysed by S-ribosylhomocysteine lyase: QA539_09635.
(5) L-Homocysteine => L-Cystathionine. O-Acetyl-L-serine + L-Homocysteine <=> L-Cystathionine + Acetate (R10305, EC 2.5.1.134). Catalysed by cystathionine beta-synthase (O-acetyl-L-serine): QA539_09625.
(6) L-Cystathionine => L-Cysteine. L-Cystathionine + H2O <=> L-Cysteine + Ammonia + 2-Oxobutanoate (R01001, EC 4.4.1.1). Catalysed by cystathionine gamma-lyase / homocysteine desulfhydrase: QA539_09630.

[Urea cycle (module M00029, partly present)]
(1) Ammonia => Carbamoyl phosphate. Reaction R00149.
(2) Carbamoyl phosphate + L-Ornithine => L-Citrulline. Reaction R01398.
(3) L-Citrulline + L-Aspartate => N-(L-Arginino)succinate. ATP + L-Citrulline + L-Aspartate <=> AMP + Diphosphate + N-(L-Arginino)succinate (R01954, EC 6.3.4.5). Catalysed by argininosuccinate synthase: QA539_03275.
(4) N-(L-Arginino)succinate => L-Arginine + Fumarate. N-(L-Arginino)succinate <=> Fumarate + L-Arginine (R01086, EC 4.3.2.1). Catalysed by argininosuccinate lyase: argH (QA539_03270).
(5) L-Arginine => L-Ornithine + Urea. L-Arginine + H2O <=> L-Ornithine + Urea (R00551, EC 3.5.3.1). Catalysed by arginase: rocF (QA539_01785).

[Further reactions]
N-Succinyl-LL-2,6-diaminoheptanedioate => LL-2,6-Diaminoheptanedioate. N-Succinyl-LL-2,6-diaminoheptanedioate + H2O <=> Succinate + LL-2,6-Diaminoheptanedioate (R02734, EC 3.5.1.18). Catalysed by succinyl-diaminopimelate desuccinylase: QA539_02065, pepV (QA539_07445).
L-Threonine => 2-Oxobutanoate. L-Threonine <=> 2-Oxobutanoate + Ammonia (R00996, EC 4.3.1.19). Catalysed by threonine dehydratase: ilvA (QA539_04735).
(S)-1-Pyrroline-5-carboxylate => L-Proline. L-Proline + NADP+ <=> (S)-1-Pyrroline-5-carboxylate + NADPH + H+ (R01251, EC 1.5.1.2). Catalysed by pyrroline-5-carboxylate reductase: proC (QA539_05960).
Chorismate <=> Prephenate (R01715, EC 5.4.99.5). Catalysed by chorismate mutase: QA539_06705; 3-deoxy-7-phosphoheptulonate synthase / chorismate mutase: QA539_07360.
Phenylpyruvate => L-Phenylalanine. L-Phenylalanine + 2-Oxoglutarate <=> Phenylpyruvate + L-Glutamate (R00694, EC 2.6.1.9). Catalysed by histidinol-phosphate aminotransferase: hisC (QA539_02655).
3-(4-Hydroxyphenyl)pyruvate => L-Tyrosine. L-Tyrosine + 2-Oxoglutarate <=> 3-(4-Hydroxyphenyl)pyruvate + L-Glutamate (R00734, EC 2.6.1.9). Catalysed by histidinol-phosphate aminotransferase: hisC.
D-Ribose 5-phosphate => 5-Phospho-alpha-D-ribose 1-diphosphate. ATP + D-Ribose 5-phosphate <=> AMP + 5-Phospho-alpha-D-ribose 1-diphosphate (R01049, EC 2.7.6.1). Catalysed by ribose-phosphate pyrophosphokinase: QA539_10330.
3-(Imidazol-4-yl)-2-oxopropyl phosphate => L-Histidinol phosphate. L-Histidinol phosphate + 2-Oxoglutarate <=> 3-(Imidazol-4-yl)-2-oxopropyl phosphate + L-Glutamate (R03243, EC 2.6.1.9). Catalysed by histidinol-phosphate aminotransferase: hisC.
Pyruvate => Oxaloacetate. ATP + Pyruvate + HCO3- <=> ADP + Orthophosphate + Oxaloacetate (R00344, EC 6.4.1.1). Catalysed by pyruvate carboxylase: QA539_04030.
L-Glutamate => L-Glutamine. ATP + L-Glutamate + Ammonia <=> ADP + Orthophosphate + L-Glutamine (R00253, EC 6.3.1.2). Catalysed by glutamine synthetase: glnA (QA539_04975).
Glycine <=> L-Serine. 5,10-Methylenetetrahydrofolate + Glycine + H2O <=> Tetrahydrofolate + L-Serine (R00945, EC 2.1.2.1). Catalysed by glycine hydroxymethyltransferase: glyA (QA539_09505).
L-Serine => Pyruvate. L-Serine <=> Pyruvate + Ammonia (R00220, EC 4.3.1.17, 4.3.1.19). Catalysed by L-serine dehydratase: sdaAB (QA539_04490), sdaAA (QA539_04495); threonine dehydratase: ilvA.
(S)-1-Pyrroline-5-carboxylate => L-Proline. L-Proline + NAD+ <=> (S)-1-Pyrroline-5-carboxylate + NADH + H+ (R01248, EC 1.5.1.2). Catalysed by pyrroline-5-carboxylate reductase: proC.
O-Phospho-L-serine => L-Cysteine. O-Phospho-L-serine + Hydrogen sulfide <=> L-Cysteine + Orthophosphate (R07274, EC 2.5.1.47). Catalysed by cysteine synthase: cysK.
L-Leucine <=> 4-Methyl-2-oxopentanoate. L-Leucine + 2-Oxoglutarate <=> 4-Methyl-2-oxopentanoate + L-Glutamate (R01090, EC 2.6.1.42). Catalysed by branched-chain amino acid aminotransferase: QA539_09975.

[Modules complete in this genome]
Valine/isoleucine biosynthesis, pyruvate => valine / 2-oxobutanoate => isoleucine (M00019)
Cysteine biosynthesis, serine => cysteine (M00021)
Shikimate pathway, phosphoenolpyruvate + erythrose-4P => chorismate (M00022)
Formaldehyde assimilation, ribulose monophosphate pathway (M00345)
Citrate cycle, first carbon oxidation, oxaloacetate => 2-oxoglutarate (M00010)
Glycolysis, core module involving three-carbon compounds (M00002)
PRPP biosynthesis, ribose-5P => PRPP (M00005)
Pentose phosphate pathway, non-oxidative phase, fructose-6P => ribose-5P (M00007)
Threonine biosynthesis, aspartate => homoserine => threonine (M00018)
Isoleucine biosynthesis, threonine => 2-oxobutanoate => isoleucine (M00570)
